One subsystem of iCH360 (elixir2026-project22/automatic_layout_following_our_rules), a genome-scale metabolic model of Escherichia coli str. K-12 substr. MG1655: 20 reactions and 18 genes.
The model file names no subsystems; reactions are grouped by the subsystem or pathway that their identifiers have in BiGG, VMH, KEGG or MetaCyc, so a group may be only a fragment of its pathway.

- ADP + Reduced thioredoxin => DADP + H2O + Oxidized thioredoxin in the cytosol. Ribonucleoside-diphosphate reductase (ADP) (EC 1.17.4.1), encoded by nrdA [b2234] and nrdB [b2235] and (trxA [b3781] or trxC [b2582]).
- ATP + DADP <=> ADP + DATP in the cytosol. Nucleoside-diphosphate kinase (ATP:dADP) (EC 2.7.4.6), encoded by ndk [b2518] or adk [b0474].
- Reduced thioredoxin + UDP => DUDP + H2O + Oxidized thioredoxin in the cytosol. Ribonucleoside-diphosphate reductase (UDP) (EC 1.17.4.1), encoded by nrdA [b2234] and nrdB [b2235] and (trxA [b3781] or trxC [b2582]).
- ATP + DUDP <=> ADP + DUTP in the cytosol. Nucleoside-diphosphate kinase (ATP:dUDP) (EC 2.7.4.6), encoded by ndk [b2518] or adk [b0474].
- DUTP + H2O => DUMP + H+ + Diphosphate in the cytosol. DUTP diphosphatase (EC 3.6.1.-, 3.6.1.23, 3.6.1.9), encoded by nudI [b2251] or dut [b3640].
- DUMP + 5,10-Methylenetetrahydrofolate => 7,8-Dihydrofolate + DTMP in the cytosol. Thymidylate synthase (EC 2.1.1.45), encoded by thyA [b2827].
- ATP + DTMP <=> ADP + DTDP in the cytosol. DTMP kinase (EC 2.7.4.13, 2.7.4.12, 2.7.4.9), encoded by tmk [b1098].
- ATP + DTDP <=> ADP + DTTP in the cytosol. Nucleoside-diphosphate kinase (ATP:dTDP) (EC 2.7.4.6), encoded by adk [b0474] or ndk [b2518].
- ATP + UMP <=> ADP + UDP in the cytosol. UMP kinase (EC 2.7.4.4, 2.7.4.22, 2.7.4.14), encoded by pyrH [b0171].
- AMP + ATP <=> 2 ADP in the cytosol. Adenylate kinase (EC 2.7.4.3), encoded by adk [b0474].
- ATP + UDP <=> ADP + UTP in the cytosol. Nucleoside-diphosphate kinase (ATP:UDP) (EC 2.7.4.6), encoded by adk [b0474] or ndk [b2518].
- ATP + GDP <=> ADP + GTP in the cytosol. Nucleoside-diphosphate kinase (ATP:GDP) (EC 2.7.4.6), encoded by adk [b0474] or ndk [b2518].
- ATP + GMP <=> ADP + GDP in the cytosol. Guanylate kinase (GMP:ATP) (EC 2.7.4.8), encoded by gmk [b3648].
- ADP + Glutaredoxin (reduced) => DADP + Glutaredoxin (oxidized) + H2O in the cytosol. Ribonucleoside-diphosphate reductase (ADP) (glutaredoxin), encoded by nrdE [b2675] and nrdF [b2676] and (grxA [b0849] or grxB [b1064] or grxC [b3610]).
- GDP + Glutaredoxin (reduced) => DGDP + Glutaredoxin (oxidized) + H2O in the cytosol. Ribonucleoside-diphosphate reductase (GDP) (glutaredoxin), encoded by nrdE [b2675] and nrdF [b2676] and (grxA [b0849] or grxB [b1064] or grxC [b3610]).
- ATP + DGDP <=> ADP + DGTP in the cytosol. Nucleoside-diphosphate kinase (ATP:dGDP) (EC 2.7.4.6), encoded by adk [b0474] or ndk [b2518].
- GDP + Reduced thioredoxin => DGDP + H2O + Oxidized thioredoxin in the cytosol. Ribonucleoside-diphosphate reductase (GDP) (EC 1.17.4.1), encoded by nrdA [b2234] and nrdB [b2235] and (trxA [b3781] or trxC [b2582]).
- CTP + H2O => CDP + H+ + Phosphate in the cytosol. Nucleoside-triphosphatase (CTP) (EC 3.6.1.5, 3.6.1.15), encoded by rsgA [b4161].
- CDP + Reduced thioredoxin => DCDP + H2O + Oxidized thioredoxin in the cytosol. Ribonucleoside-diphosphate reductase (CDP) (EC 1.17.4.1), encoded by nrdA [b2234] and nrdB [b2235] and (trxA [b3781] or trxC [b2582]).
- ATP + DCDP <=> ADP + DCTP in the cytosol. Nucleoside-diphosphate kinase (ATP:dCDP) (EC 2.7.4.6), encoded by adk [b0474] or ndk [b2518].

Genes: adk, ndk, nrdA, nrdB, trxA, trxC, thyA, pyrH, tmk, gmk, nrdE, nrdF, grxA, grxB, grxC, nudI, dut, rsgA

Subsystem: Nucleotide Salvage Pathway